One subsystem of EMBL GEMs Fulvimarina pelagi HTCC2506, a genome-scale metabolic model of Fulvimarina pelagi HTCC2506: 8 reactions and 2 genes.
The model file names no subsystems; reactions are grouped by the subsystem or pathway that their identifiers have in BiGG, VMH, KEGG or MetaCyc, so a group may be only a fragment of its pathway.

1. 3-methylbutanoic acid transport via diffusion (extracellular to periplasm)
   3-Methylbutanoic acid [extracellular space] <-> 3-Methylbutanoic acid [periplasm]
   Genes: WP_007067823.1

2. 4-Hydroxybenzoate transport (extracellular)
   4-Hydroxybenzoate [extracellular space] <-> 4-Hydroxybenzoate [periplasm]
   Genes: WP_007067823.1

3. Guanine transport via diffusion (extracellular to periplasm)
   Guanine [extracellular space] <-> Guanine [periplasm]
   Genes: WP_007067823.1

4. 4-hydroxyphenylacetate transport via diffusion (extracellular to periplasm)
   4-Hydroxyphenylacetate [extracellular space] <-> 4-Hydroxyphenylacetate [periplasm]
   Genes: WP_007067580.1

5. KDO(2)-lipid IV A transport via vector (periplasm to extracellular)
   KDO(2)-lipid IV(A) [periplasm] -> KDO(2)-lipid IV(A) [extracellular space]

6. Oxalate:Formate antiporter (extracellular to periplasm)
   Oxalate [extracellular space] <-> Oxalate [periplasm]
   Genes: WP_007067823.1

7. Salmochelin S4 Fe III transport via ton system extracellular
   H+ [periplasm] + Salmochelin-S4-Fe-III [extracellular space] -> H+ [cytosol] + Salmochelin-S4-Fe-III [periplasm]

8. Toluene  outer membrane porin transport
   Toluene [extracellular space] <-> Toluene [periplasm]
   Genes: WP_007067823.1

Subsystem: Transport, Outer Membrane